Cardiolipin Biosynthesis CL(12:0/15:1(11Z)/16:1(9Z)/29:0) (PW006996)

Organism: Saccharomyces cerevisiae S288C
Source: YMDB

Reactions of these enzymes among the pathway's metabolites
1. PA(12:0/15:1(11Z)) + Hydrogen Ion + Cytidine triphosphate => Pyrophosphate + CDP-DG(12:0/15:1(11Z)); enzyme: Phosphatidate cytidylyltransferase (CDS1), Phosphatidate cytidylyltransferase, mitochondrial (TAM41)
2. CDP-DG(12:0/15:1(11Z)) + Glycerol 3-phosphate => PGP(16:0/16:0) + Hydrogen Ion + Cytidine monophosphate; enzyme: CDP-diacylglycerol--glycerol-3-phosphate 3-phosphatidyltransferase (PGS1)
3. PGP(16:0/16:0) + water => phosphate + PG(16:0/16:0); enzyme: Phosphatidylglycerophosphatase GEP4, mitochondrial (GEP4)
4. PG(16:0/16:0) + CDP-DG(16:1(9Z)/29:0) => Cytidine monophosphate + Hydrogen Ion + CL(12:0/15:1(11Z)/16:1(9Z)/29:0); enzyme: Cardiolipin synthase (CRD1)
5. CL(12:0/15:1(11Z)/16:1(9Z)/29:0) => 1-MLCL(0:0/16:0/16:0/16:0); enzyme: Cld1p (N1P9W4)
6. 2-MLCL(16:0/16:0/16:0/0:0) => CL(12:0/15:1(11Z)/16:1(9Z)/29:0); enzyme: Taz1p (N1NWI7)

Proteins
Probable 1-acyl-sn-glycerol-3-phosphate acyltransferase (SLC1, YDL052C, P33333); Glycerol-3-phosphate O-acyltransferase 1 (GPT1, YBL011W, P32784); Glycerol-3-phosphate O-acyltransferase 2 (GPT2, YKR067W, P36148); Lysophospholipid acyltransferase (ALE1, YOR175C, Q08548); CDP-diacylglycerol--glycerol-3-phosphate 3-phosphatidyltransferase (PGS1, YCL004W, P25578); Phosphatidate cytidylyltransferase (CDS1, YBR029C, P38221); Cardiolipin synthase (CRD1, YDL142C, Q07560); Lipase 5 (TGL5, YOR081C, Q12043); Lipase 4 (TGL4, YKR089C, P36165); Phosphatidylglycerophosphatase GEP4, mitochondrial (GEP4, YHR100C, P38812); Taz1p (N1NWI7); Cld1p (N1P9W4); Mitochondrial distribution and morphology protein 35 (MDM35, YKL053C-A, O60200); Mitochondrial distribution and morphology protein 10 (MDM10, YAL010C, P18409); Maintenance of mitochondrial morphology protein 1 (MMM1, YLL006W, P41800); Mitochondrial distribution and morphology protein 34 (MDM34, YGL219C, P53083); Phosphatidate cytidylyltransferase, mitochondrial (TAM41, YGR046W, P53230); Protein UPS1, mitochondrial (UPS1, YLR193C, Q05776); Lysophosphatidic acid:oleoyl-CoA acyltransferase 1 (LOA1, YPR139C, Q06508); Mitochondrial distribution and morphology protein 12 (MDM12, YOL009C, Q92328)

Metabolites
Coenzyme A; Glycerol 3-phosphate; Pyrophosphate; LPA(16:0/0:0); Cytidine triphosphate; Palmityl-CoA; Dihydroxyacetone phosphate; Cytidine monophosphate; NADPH; NADP; hexadec-2-enoyl-CoA; palmitoyl-CoA; hydron; water; phosphate; PA(16:0/16:1(9Z)); CL(12:0/15:1(11Z)/16:1(9Z)/29:0); 1-MLCL(0:0/16:0/16:0/16:0); 2-MLCL(16:0/16:0/16:0/0:0); CDP-DG(12:0/15:1(11Z)); CDP-DG(16:1(9Z)/29:0); PA(12:0/15:1(11Z)); PGP(16:0/16:0); PG(16:0/16:0); Glycerone phosphate